SRR9222073.asm1 (Gibbons-Lab/2021_microbiome_course_data): Thiamine metabolism
Organism: an organism or community that the file does not name
3 reactions and 1 gene.
The model file names no subsystems; reactions are grouped by the subsystem or pathway that their identifiers have in BiGG, VMH, KEGG or MetaCyc, so a group may be only a fragment of its pathway.

1. Thiamin phosphatase (THMP), EC 3.1.3.2
   H2O + Thiamin monophosphate => Phosphate + Thiamin  (cytosol)
   MetaNetX MNXR138861

2. Thiamine diphosphokinase (TMDPK), EC 2.7.6.2
   ATP + Thiamin => AMP + H+ + Thiamine diphosphate  (cytosol)
   Genes: k79_107_7
   MetaNetX MNXR138867

3. Thiaminase (TMN), EC 3.5.99.2
   H2O + Thiamin => 4-Amino-5-hydroxymethyl-2-methylpyrimidine + 4-Methyl-5-(2-hydroxyethyl)-thiazole + H+  (cytosol)
   MetaNetX MNXR138876